One carbon pool by folate in Chlamydia trachomatis L2b/CV204
Subsystem of Path2Models BMID000000142312, a genome-scale metabolic model of Chlamydia trachomatis L2b/CV204. It holds 21 reactions and 8 genes.
The model assigns no subsystems; reactions are grouped by the KEGG pathway of their KEGG reaction, so a group may be only a fragment of its pathway. Arrows are two-way because the pipeline did not curate directions.

1. 5,10-Methylenetetrahydrofolate:glycine hydroxymethyltransferase, EC 2.1.2.1
   (6R)-5,10-methylenetetrahydrofolate + H2O + glycine ⇌ L-serine + (6S)-5,6,7,8-tetrahydrofolate  (intracellular)
   Genes: L2BCV204_00450 or MetaCyc_GJU4_458_MONOMER

2. 5,6,7,8-tetrahydrofolate:NAD+ oxidoreductase, EC 1.5.1.3
   H(+) + NADH(2-) + dihydrofolate(2-) ⇌ (6S)-5,6,7,8-tetrahydrofolate + NAD(+)  (intracellular)
   Genes: L2BCV204_00642

3. dihydrofolate:NAD+ oxidoreductase, EC 1.5.1.3
   H(+) + NADH(2-) + folate ⇌ dihydrofolate(2-) + NAD(+)  (intracellular)
   Genes: L2BCV204_00642

4. 5,6,7,8-tetrahydrofolate:NADP+ oxidoreductase, EC 1.5.1.3
   H(+) + dihydrofolate(2-) + NADPH ⇌ NADP(+) + (6S)-5,6,7,8-tetrahydrofolate  (intracellular)
   Genes: L2BCV204_00642 or MetaCyc_GJU4_645_MONOMER

5. dihydrofolate:NADP+ oxidoreductase, EC 1.5.1.3
   H(+) + NADPH + folate ⇌ dihydrofolate(2-) + NADP(+)  (intracellular)
   Genes: L2BCV204_00642

6. 5,10-Methylenetetrahydrofolate:dUMP C-methyltransferase, EC 2.1.1.45
   (6R)-5,10-methylenetetrahydrofolate + dUMP ⇌ dTMP + dihydrofolate(2-)  (intracellular)
   Genes: MetaCyc_GJU4_645_MONOMER

7. 5,10-methylenetetrahydrofolate:NADP+ oxidoreductase, EC 1.5.1.5
   (6R)-5,10-methylenetetrahydrofolate + NADP(+) ⇌ (6R)-5,10-methenyltetrahydrofolate + NADPH  (intracellular)
   Genes: L2BCV204_00081 or MetaCyc_GJU4_82_MONOMER

8. 5,10-Methenyltetrahydrofolate 5-hydrolase (decyclizing), EC 3.5.4.9, 6.3.4.3
   H2O + (6R)-5,10-methenyltetrahydrofolate ⇌ H(+) + 10-formyltetrahydrofolate(2-)  (intracellular)
   Genes: L2BCV204_00081 or MetaCyc_GJU4_82_MONOMER

9. 10-Formyltetrahydrofolate:L-methionyl-tRNA N-formyltransferase, EC 2.1.2.9
   (6S)-5,6,7,8-tetrahydrofolate + N-formylmethionyl-tRNA(fMet) ⇌ 10-formyltetrahydrofolate(2-) + Met-tRNA(Met)  (intracellular)
   Genes: L2BCV204_00556

10. 10-Formyltetrahydrofolate amidohydrolase, EC 3.5.1.10
   H2O + 10-formyltetrahydrofolate(2-) ⇌ H(+) + formate + (6S)-5,6,7,8-tetrahydrofolate  (intracellular)

11. Formate:tetrahydrofolate ligase (ADP-forming), EC 3.5.4.9, 6.3.4.3
   ATP + formate + (6S)-5,6,7,8-tetrahydrofolate ⇌ 10-formyltetrahydrofolate(2-) + ADP + phosphate  (intracellular)

12. 5,6,7,8-tetrahydrofolate:NAD+ oxidoreductase, EC 1.5.1.3
   2 H(+) + 2 NADH(2-) + folate ⇌ (6S)-5,6,7,8-tetrahydrofolate + 2 NAD(+)  (intracellular)
   Genes: L2BCV204_00642

13. 5,10-methylenetetrahydrofolate:NAD+ oxidoreductase, EC 1.5.1.15, 1.5.1.5
   (6R)-5,10-methylenetetrahydrofolate + NAD(+) ⇌ NADH(2-) + (6R)-5,10-methenyltetrahydrofolate  (intracellular)
   Genes: L2BCV204_00081 or MetaCyc_GJU4_82_MONOMER

14. 5-Formyltetrahydrofolate cyclo-ligase (ADP-forming), EC 6.3.3.2
   H(+) + ATP + 5-Formyltetrahydrofolate ⇌ H(+) + (6R)-5,10-methenyltetrahydrofolate + ADP + phosphate  (intracellular)
   Genes: L2BCV204_00681

15. 5-methyltetrahydrofolate:NAD+ oxidoreductase, EC 1.5.1.20
   H(+) + NADH(2-) + (6R)-5,10-methylenetetrahydrofolate ⇌ 5-methyltetrahydrofolate(2-) + NAD(+)  (intracellular)

16. Trimethylsulfonium:tetrahydrofolate N-methyltransferase, EC 2.1.1.19
   H(+) + 5-methyltetrahydrofolate(2-) + dimethyl sulfide ⇌ trimethylsulfonium + (6S)-5,6,7,8-tetrahydrofolate  (intracellular)

17. 5,6,7,8-tetrahydrofolate:NADP+ oxidoreductase, EC 1.5.1.3
   2 H(+) + 2 NADPH + folate ⇌ 2 NADP(+) + (6S)-5,6,7,8-tetrahydrofolate  (intracellular)
   Genes: L2BCV204_00642

18. 5,10-Methylenetetrahydrofolate:D-alanine 2-hydroxymethyltransferase, EC 2.1.2.7
   D-alanine zwitterion + (6R)-5,10-methylenetetrahydrofolate + H2O ⇌ 2-methylserine zwitterion + (6S)-5,6,7,8-tetrahydrofolate  (intracellular)
   Genes: L2BCV204_00450

19. S-aminomethyldihydrolipoylprotein:(6S)-tetrahydrofolate aminomethyltransferase (ammonia-forming), EC 2.1.2.10
   NH4(+) + dihydrolipoylprotein + (6R)-5,10-methylenetetrahydrofolate ⇌ (6S)-5,6,7,8-tetrahydrofolate + S(8)-aminomethyldihydrolipoylprotein  (intracellular)
   Genes: L2BCV204_00450

20. 5-Methyltetrahydrofolate:L-homocysteine S-methyltransferase, EC 2.1.1.13, 2.1.1.14
   L-methionine zwitterion + (6S)-5,6,7,8-tetrahydrofolate ⇌ homocysteine zwitterion + 5-methyltetrahydrofolate(2-)  (intracellular)

21. 5-methyltetrahydrofolate:ferredoxin oxidoreductase, EC 1.5.7.1
   2 H(+) + 2 reduced ferredoxin + (6R)-5,10-methylenetetrahydrofolate ⇌ 2 oxidized ferredoxin + 5-methyltetrahydrofolate(2-)  (intracellular)